Alanine, aspartate and glutamate metabolism in Lactobacillus iners DSM 13335
Subsystem of 525328.13 (emmamglass/bacterialvaginosis_interactions), a genome-scale metabolic model of Lactobacillus iners DSM 13335. It holds 9 reactions and 11 genes.
The model file names no subsystems; reactions are grouped by the subsystem or pathway that their identifiers have in BiGG, VMH, KEGG or MetaCyc, so a group may be only a fragment of its pathway.
Gene identifiers with a prefix, such as lac:LBA1896, appear to be sequence matches in KEGG and can belong to other species.

1. Alanine--Glyoxylate Aminotransferase (rxn27694_c), EC 2.6.1.44
   Glyoxalate + L-Alanine ⇌ Pyruvate + Glycine  (cytosol)

2. L-Alanine:Oxaloacetate Aminotransferase (rxn00282_c), EC 2.6.1.12
   Oxaloacetate + L-Alanine ⇌ Pyruvate + L-Aspartate  (cytosol)

3. L-Aspartate:ammonia ligase (AMP-forming) (rxn00340_c), EC 6.3.1.1, 6.3.5.4
   L-Aspartate + ATP + NH3 → L-Asparagine + PPi + AMP + 2 H+  (cytosol)
   Genes: lac:LBA1896

4. ASNN (rxn30618_c), EC 3.5.1.1, 3.5.1.38
   H2O + L-Asparagine → NH3 + L-Aspartate  (cytosol)
   Genes: lec:LGMK_02530

5. Aspartate Racemase (rxn00348_c), EC 5.1.1.13
   L-Aspartate ⇌ D-Aspartate  (cytosol)
   Genes: lhh:LBH_1564

6. AS (rxn38046_c), EC 6.3.5.4
   H2O + ATP + L-Aspartate + L-Glutamine → PPi + AMP + L-Glutamate + 2 H+ + L-Asparagine  (cytosol)
   Genes: lga:LGAS_0135

7. Glucosamine--Fructose-6-Phosphate Aminotransferase (Isomerizing) (rxn32371_c), EC 2.6.1.16
   L-Glutamine + D-fructose-6-phosphate ⇌ L-Glutamate + D-Glucosamine phosphate  (cytosol)
   Genes: lke:WANG_1196

8. Glutamate-Ammonia Ligase (rxn19836_c), EC 6.3.1.2
   ATP + NH3 + L-Glutamate → ADP + Phosphate + L-Glutamine + H+  (cytosol)
   Genes: lpw:LpgJCM5343_13770

9. GLUN (rxn30680_c), EC 3.5.1.2, 3.5.1.38, 6.3.5.4
   H2O + L-Glutamine → NH3 + L-Glutamate  (cytosol)
   Genes: lay:LAB52_07005 or lcr:LCRIS_01370 or haxi:HAALTHF_04080n or lga:LGAS_1013 or ljo:LJ_1184

Genes: lay:LAB52_07005, lcr:LCRIS_01370, haxi:HAALTHF_04080n, lga:LGAS_1013, ljo:LJ_1184, lac:LBA1896, lhh:LBH_1564, lke:WANG_1196, lec:LGMK_02530, lpw:LpgJCM5343_13770, lga:LGAS_0135